Pathway: Glycerophospholipid metabolism - Variovorax sp. EBFNA2
KEGG pathway vae00564
Organism: Variovorax sp. EBFNA2 (Prokaryotes > Bacteria > Betaproteobacteria > Variovorax)
Genes are placed on KEGG's reference pathway by orthology. The organism may not use every step.
Only part of this genome's gene assignments is listed here.
Class: Metabolism > Lipid metabolism

Reactions:
Phosphatidylserine => Phosphatidylethanolamine. Phosphatidylserine <=> Phosphatidylethanolamine + CO2 (R02055, EC 4.1.1.65). Catalysed by phosphatidylserine decarboxylase: asd (RZE79_10290).
1-Acyl-sn-glycerol 3-phosphate => Phosphatidate. Phosphatidate + CoA <=> 1-Acyl-sn-glycerol 3-phosphate + Acyl-CoA (R02241, EC 2.3.1.51). Catalysed by 1-acyl-sn-glycerol-3-phosphate acyltransferase: RZE79_26270, RZE79_27345.
sn-Glycerol 3-phosphate => 1-Acyl-sn-glycerol 3-phosphate. Acyl phosphate + sn-Glycerol 3-phosphate <=> 1-Acyl-sn-glycerol 3-phosphate + Orthophosphate (R12241, EC 2.3.1.275). Catalysed by acyl phosphate:glycerol-3-phosphate acyltransferase: plsY (RZE79_23030).
Ethanolamine <=> Acetaldehyde. Ethanolamine <=> Acetaldehyde + Ammonia (R00749, EC 4.3.1.7). Catalysed by ethanolamine ammonia-lyase small subunit: eutC (RZE79_12100).
CDP-diacylglycerol => Phosphatidylglycerophosphate. CDP-diacylglycerol + sn-Glycerol 3-phosphate <=> CMP + Phosphatidylglycerophosphate (R01801, EC 2.7.8.5). Catalysed by CDP-diacylglycerol---glycerol-3-phosphate 3-phosphatidyltransferase: pgsA (RZE79_10605).
Phosphatidylglycerol => Cardiolipin. 2 Phosphatidylglycerol <=> Cardiolipin + Glycerol (R07390, EC 2.7.8.-). Catalysed by cardiolipin synthase A/B: RZE79_10390, cls (RZE79_14545).
Phosphatidylglycerol => Cardiolipin. Phosphatidylglycerol + Phosphatidylethanolamine <=> Cardiolipin + Ethanolamine (R11062, EC 2.7.8.-). Catalysed by cardiolipin synthase C: RZE79_19360.

Modules complete in this genome:
Phosphatidylethanolamine (PE) biosynthesis, PA => PS => PE (M00093)
